Tryptophan Metabolism (PW684925)

Organism: Roseomonas mucosa ATCC BAA-692
Category: Metabolic
Propagated by homology from PW000815

Description:
The biosynthesis of L-tryptophan begins with L-glutamine interacting with a chorismate through a anthranilate synthase which results in a L-glutamic acid, a pyruvic acid, a hydrogen ion and a 2-aminobenzoic acid. The aminobenzoic acid interacts with a phosphoribosyl pyrophosphate through an anthranilate synthase component II resulting in a pyrophosphate and a N-(5-phosphoribosyl)-anthranilate. The latter compound is then metabolized by an indole-3-glycerol phosphate synthase / phosphoribosylanthranilate isomerase resulting in a 1-(o-carboxyphenylamino)-1-deoxyribulose 5'-phosphate. This compound then interacts with a hydrogen ion through a indole-3-glycerol phosphate synthase / phosphoribosylanthranilate isomerase resulting in the release of carbon dioxide, a water molecule and a (1S,2R)-1-C-(indol-3-yl)glycerol 3-phosphate. The latter compound then interacts with a D-glyceraldehyde 3-phosphate and an Indole. The indole interacts with an L-serine through a tryptophan synthase, β subunit dimer resulting in a water molecule and an L-tryptophan. The metabolism of L-tryptophan starts with L-tryptophan being dehydrogenated by a tryptophanase / L-cysteine desulfhydrase resulting in the release of a hydrogen ion, an Indole and a 2-aminoacrylic acid. The latter compound is isomerized into a 2-iminopropanoate. This compound then interacts with a water molecule and a hydrogen ion spontaneously resulting in the release of an Ammonium and a pyruvic acid. The pyruvic acid then interacts with a coenzyme A through a NAD driven pyruvate dehydrogenase complex resulting in the release of a NADH, a carbon dioxide and an Acetyl-CoA